# Biosynthesis of secondary metabolites - Aminithiophilus ramosus (part 1 of 2)
KEGG pathway aram01110
Organism: Aminithiophilus ramosus (Prokaryotes > Bacteria > Synergistota > Aminithiophilus)
Derived from the reference map by orthology, which does not show that the pathway is active here.
Class: Pathway map

## Valine/isoleucine biosynthesis, pyruvate => valine / 2-oxobutanoate => isoleucine (module M00019, complete in this genome)
1. Pyruvate <=> (S)-2-Acetolactate. (S)-2-Acetolactate + CO2 <=> 2 Pyruvate (R00226, EC 2.2.1.6). Catalysed by acetolactate synthase I/II/III large subunit: ilvB (KAR29_00110), KAR29_06055, KAR29_12450, KAR29_13765; acetolactate synthase I/III small subunit: ilvN (KAR29_00095).
2. (S)-2-Acetolactate <=> 3-Hydroxy-3-methyl-2-oxobutanoic acid (R05071, EC 1.1.1.86). Catalysed by ketol-acid reductoisomerase: ilvC (KAR29_00100).
3. 3-Hydroxy-3-methyl-2-oxobutanoic acid <=> (R)-2,3-Dihydroxy-3-methylbutanoate. (R)-2,3-Dihydroxy-3-methylbutanoate + NADP+ <=> 3-Hydroxy-3-methyl-2-oxobutanoic acid + NADPH + H+ (R04440, EC 1.1.1.86). Catalysed by ketol-acid reductoisomerase: ilvC.
- Alternative to steps 2-3: (S)-2-Acetolactate => (R)-2,3-Dihydroxy-3-methylbutanoate. (R)-2,3-Dihydroxy-3-methylbutanoate + NADP+ <=> (S)-2-Acetolactate + NADPH + H+ (R04439, EC 1.1.1.86). Catalysed by ketol-acid reductoisomerase: ilvC.
4. (R)-2,3-Dihydroxy-3-methylbutanoate <=> 3-Methyl-2-oxobutanoic acid. (R)-2,3-Dihydroxy-3-methylbutanoate <=> 3-Methyl-2-oxobutanoic acid + H2O (R04441, EC 4.2.1.9). Catalysed by dihydroxy-acid dehydratase: ilvD (KAR29_12845).
5. 3-Methyl-2-oxobutanoic acid <=> L-Valine. L-Valine + 2-Oxoglutarate <=> 3-Methyl-2-oxobutanoic acid + L-Glutamate (R01214, EC 2.6.1.42). Catalysed by branched-chain amino acid aminotransferase: KAR29_01835, KAR29_03830.
6. New starting compound: 2-Oxobutanoate <=> (S)-2-Aceto-2-hydroxybutanoate. Pyruvate + 2-Oxobutanoate <=> (S)-2-Aceto-2-hydroxybutanoate + CO2 (R08648, EC 2.2.1.6). Catalysed by acetolactate synthase I/II/III large subunit: ilvB, KAR29_06055, KAR29_12450, KAR29_13765; acetolactate synthase I/III small subunit: ilvN.
7. (S)-2-Aceto-2-hydroxybutanoate <=> (R)-3-Hydroxy-3-methyl-2-oxopentanoate (R05069, EC 1.1.1.86). Catalysed by ketol-acid reductoisomerase: ilvC.
8. (R)-3-Hydroxy-3-methyl-2-oxopentanoate <=> (R)-2,3-Dihydroxy-3-methylpentanoate. (R)-2,3-Dihydroxy-3-methylpentanoate + NADP+ <=> (R)-3-Hydroxy-3-methyl-2-oxopentanoate + NADPH + H+ (R05068, EC 1.1.1.86). Catalysed by ketol-acid reductoisomerase: ilvC.
9. (R)-2,3-Dihydroxy-3-methylpentanoate <=> (S)-3-Methyl-2-oxopentanoic acid. (R)-2,3-Dihydroxy-3-methylpentanoate <=> (S)-3-Methyl-2-oxopentanoic acid + H2O (R05070, EC 4.2.1.9). Catalysed by dihydroxy-acid dehydratase: ilvD.
10. (S)-3-Methyl-2-oxopentanoic acid <=> L-Isoleucine. L-Isoleucine + 2-Oxoglutarate <=> (S)-3-Methyl-2-oxopentanoic acid + L-Glutamate (R02199, EC 2.6.1.42). Catalysed by branched-chain amino acid aminotransferase: KAR29_01835, KAR29_03830.

## Tryptophan biosynthesis, chorismate => tryptophan (module M00023, complete in this genome)
1. Chorismate <=> Anthranilate. Chorismate + Ammonia <=> Anthranilate + Pyruvate + H2O (R00985, EC 4.1.3.27). Catalysed by anthranilate synthase component I: KAR29_10760; anthranilate synthase component II: KAR29_10755. Alternatively: Chorismate + L-Glutamine <=> Anthranilate + Pyruvate + L-Glutamate (R00986, EC 4.1.3.27). Catalysed by anthranilate synthase component I: KAR29_10760; anthranilate synthase component II: KAR29_10755.
2. Anthranilate <=> N-(5-Phospho-D-ribosyl)anthranilate. N-(5-Phospho-D-ribosyl)anthranilate + Diphosphate <=> Anthranilate + 5-Phospho-alpha-D-ribose 1-diphosphate (R01073, EC 2.4.2.18). Catalysed by anthranilate phosphoribosyltransferase: trpD (KAR29_10750).
3. N-(5-Phospho-D-ribosyl)anthranilate <=> 1-(2-Carboxyphenylamino)-1-deoxy-D-ribulose 5-phosphate (R03509, EC 5.3.1.24). Catalysed by phosphoribosylanthranilate isomerase: KAR29_10740.
4. 1-(2-Carboxyphenylamino)-1-deoxy-D-ribulose 5-phosphate <=> Indoleglycerol phosphate. 1-(2-Carboxyphenylamino)-1-deoxy-D-ribulose 5-phosphate <=> Indoleglycerol phosphate + CO2 + H2O (R03508, EC 4.1.1.48). Catalysed by indole-3-glycerol phosphate synthase: trpC (KAR29_10745).
5. Indoleglycerol phosphate <=> L-Tryptophan. L-Serine + Indoleglycerol phosphate <=> L-Tryptophan + D-Glyceraldehyde 3-phosphate + H2O (R02722, EC 4.2.1.20). Catalysed by tryptophan synthase alpha chain: trpA (KAR29_10730); tryptophan synthase beta chain: trpB (KAR29_10735), trpB (KAR29_13715).

## Threonine biosynthesis, aspartate => homoserine => threonine (module M00018, complete in this genome)
1. L-Aspartate <=> 4-Phospho-L-aspartate. ATP + L-Aspartate <=> ADP + 4-Phospho-L-aspartate (R00480, EC 2.7.2.4). Catalysed by aspartate kinase: KAR29_09450.
2. 4-Phospho-L-aspartate <=> L-Aspartate 4-semialdehyde. L-Aspartate 4-semialdehyde + Orthophosphate + NADP+ <=> 4-Phospho-L-aspartate + NADPH + H+ (R02291, EC 1.2.1.11). Catalysed by aspartate-semialdehyde dehydrogenase: KAR29_09445.
3. L-Aspartate 4-semialdehyde <=> L-Homoserine. L-Homoserine + NAD+ <=> L-Aspartate 4-semialdehyde + NADH + H+ (R01773, EC 1.1.1.3). Catalysed by homoserine dehydrogenase: KAR29_01800, KAR29_13065. Alternatively: L-Homoserine + NADP+ <=> L-Aspartate 4-semialdehyde + NADPH + H+ (R01775, EC 1.1.1.3). Catalysed by homoserine dehydrogenase: KAR29_01800, KAR29_13065.
4. L-Homoserine <=> O-Phospho-L-homoserine. ATP + L-Homoserine <=> ADP + O-Phospho-L-homoserine (R01771, EC 2.7.1.39). Catalysed by homoserine kinase: KAR29_09455.
5. O-Phospho-L-homoserine <=> L-Threonine. O-Phospho-L-homoserine + H2O <=> L-Threonine + Orthophosphate (R01466, EC 4.2.3.1). Catalysed by threonine synthase: KAR29_09460.

## Pantothenate biosynthesis, valine/L-aspartate => pantothenate (module M00119, complete in this genome)
1. L-Valine <=> 3-Methyl-2-oxobutanoic acid. Reaction R01214 (KAR29_01835, KAR29_03830), as in step 5 of module M00019.
2. 3-Methyl-2-oxobutanoic acid <=> 2-Dehydropantoate. 5,10-Methylenetetrahydrofolate + 3-Methyl-2-oxobutanoic acid + H2O <=> Tetrahydrofolate + 2-Dehydropantoate (R01226, EC 2.1.2.11). Catalysed by 3-methyl-2-oxobutanoate hydroxymethyltransferase: panB (KAR29_01125).
3. 2-Dehydropantoate <=> (R)-Pantoate. (R)-Pantoate + NADP+ <=> 2-Dehydropantoate + NADPH + H+ (R02472, EC 1.1.1.169). Catalysed by 2-dehydropantoate 2-reductase: KAR29_01120, KAR29_03880.
4. New starting compound: L-Aspartate <=> beta-Alanine. L-Aspartate <=> beta-Alanine + CO2 (R00489, EC 4.1.1.11). Catalysed by aspartate 1-decarboxylase: KAR29_01130.
5. (R)-Pantoate + beta-Alanine <=> Pantothenate. ATP + (R)-Pantoate + beta-Alanine <=> AMP + Diphosphate + Pantothenate (R02473, EC 6.3.2.1). Catalysed by pantoate--beta-alanine ligase: KAR29_01135.

## Leucine biosynthesis, 2-oxoisovalerate => 2-oxoisocaproate (module M00432, complete in this genome)
1. 3-Methyl-2-oxobutanoic acid + Acetyl-CoA <=> alpha-Isopropylmalate. alpha-Isopropylmalate + CoA <=> Acetyl-CoA + 3-Methyl-2-oxobutanoic acid + H2O (R01213, EC 2.3.3.13). Catalysed by 2-isopropylmalate synthase: KAR29_00105.
2. alpha-Isopropylmalate <=> (2R,3S)-3-Isopropylmalate. alpha-Isopropylmalate <=> 2-Isopropylmaleate + H2O (R03968, EC 4.2.1.33). Catalysed by 3-isopropylmalate/(R)-2-methylmalate dehydratase large subunit: KAR29_04620, KAR29_05975; 3-isopropylmalate/(R)-2-methylmalate dehydratase small subunit: KAR29_04615, leuD (KAR29_05980), KAR29_05990. Then: (2R,3S)-3-Isopropylmalate <=> 2-Isopropylmaleate + H2O (R04001, EC 4.2.1.33). Catalysed by 3-isopropylmalate/(R)-2-methylmalate dehydratase large subunit: KAR29_04620, KAR29_05975; 3-isopropylmalate/(R)-2-methylmalate dehydratase small subunit: KAR29_04615, leuD, KAR29_05990.
3. (2R,3S)-3-Isopropylmalate => 4-Methyl-2-oxopentanoate. (2R,3S)-3-Isopropylmalate + NAD+ <=> (2S)-2-Isopropyl-3-oxosuccinate + NADH + H+ (R04426, EC 1.1.1.85). Catalysed by 3-isopropylmalate dehydrogenase: KAR29_04610. Then: 4-Methyl-2-oxopentanoate + CO2 <=> (2S)-2-Isopropyl-3-oxosuccinate (R01652). Non-enzymatic.

## Cysteine biosynthesis, serine => cysteine (module M00021, complete in this genome)
1. L-Serine <=> O-Acetyl-L-serine. L-Serine + Acetyl-CoA <=> O-Acetyl-L-serine + CoA (R00586, EC 2.3.1.30). Catalysed by serine O-acetyltransferase: cysE (KAR29_01845).
2. O-Acetyl-L-serine + Hydrogen sulfide <=> L-Cysteine. O-Acetyl-L-serine + Hydrogen sulfide <=> L-Cysteine + Acetate (R00897, EC 2.5.1.47). Catalysed by cysteine synthase: cysK (KAR29_01850).

## Histidine biosynthesis, PRPP => histidine (module M00026, partly present)
1. 5-Phospho-alpha-D-ribose 1-diphosphate <=> 1-(5-Phospho-D-ribosyl)-ATP. 1-(5-Phospho-D-ribosyl)-ATP + Diphosphate <=> ATP + 5-Phospho-alpha-D-ribose 1-diphosphate (R01071, EC 2.4.2.17). Catalysed by ATP phosphoribosyltransferase: KAR29_08635; ATP phosphoribosyltransferase regulatory subunit: KAR29_08630.
2. 1-(5-Phospho-D-ribosyl)-ATP <=> Phosphoribosyl-AMP. 1-(5-Phospho-D-ribosyl)-ATP + H2O <=> Phosphoribosyl-AMP + Diphosphate (R04035, EC 3.6.1.31). Catalysed by phosphoribosyl-AMP cyclohydrolase / phosphoribosyl-ATP pyrophosphohydrolase: KAR29_08660.
3. Phosphoribosyl-AMP <=> 5-(5-Phospho-D-ribosylaminoformimino)-1-(5-phosphoribosyl)-imidazole-4-carboxamide. Phosphoribosyl-AMP + H2O <=> 5-(5-Phospho-D-ribosylaminoformimino)-1-(5-phosphoribosyl)-imidazole-4-carboxamide (R04037, EC 3.5.4.19). Catalysed by phosphoribosyl-AMP cyclohydrolase / phosphoribosyl-ATP pyrophosphohydrolase: KAR29_08660.
4. 5-(5-Phospho-D-ribosylaminoformimino)-1-(5-phosphoribosyl)-imidazole-4-carboxamide <=> N-(5'-Phospho-D-1'-ribulosylformimino)-5-amino-1-(5''-phospho-D-ribosyl)-4-imidazolecarboxamide (R04640, EC 5.3.1.16). Catalysed by phosphoribosylformimino-5-aminoimidazole carboxamide ribotide isomerase: KAR29_08650.
5. N-(5'-Phospho-D-1'-ribulosylformimino)-5-amino-1-(5''-phospho-D-ribosyl)-4-imidazolecarboxamide <=> D-erythro-1-(Imidazol-4-yl)glycerol 3-phosphate. N-(5'-Phospho-D-1'-ribulosylformimino)-5-amino-1-(5''-phospho-D-ribosyl)-4-imidazolecarboxamide + L-Glutamine <=> D-erythro-1-(Imidazol-4-yl)glycerol 3-phosphate + 1-(5'-Phosphoribosyl)-5-amino-4-imidazolecarboxamide + L-Glutamate (R04558, EC 4.3.2.10). Catalysed by imidazole glycerol-phosphate synthase subunit HisF: hisF (KAR29_08655); imidazole glycerol-phosphate synthase subunit HisH: hisH (KAR29_08645).
6. D-erythro-1-(Imidazol-4-yl)glycerol 3-phosphate <=> 3-(Imidazol-4-yl)-2-oxopropyl phosphate. D-erythro-1-(Imidazol-4-yl)glycerol 3-phosphate <=> 3-(Imidazol-4-yl)-2-oxopropyl phosphate + H2O (R03457, EC 4.2.1.19). Catalysed by imidazoleglycerol-phosphate dehydratase: KAR29_08640.
7. 3-(Imidazol-4-yl)-2-oxopropyl phosphate <=> L-Histidinol phosphate. L-Histidinol phosphate + 2-Oxoglutarate <=> 3-(Imidazol-4-yl)-2-oxopropyl phosphate + L-Glutamate (R03243, EC 2.6.1.9). Catalysed by histidinol-phosphate aminotransferase: KAR29_02915, hisC (KAR29_07005), hisC (KAR29_13770).
8. L-Histidinol phosphate <=> L-Histidinol. Reaction R03013. No gene is listed for this step.
9. L-Histidinol <=> L-Histidinal. L-Histidinol + NAD+ <=> L-Histidinal + NADH + H+ (R03012, EC 1.1.1.23). Catalysed by histidinol dehydrogenase: hisD (KAR29_10875).
10. L-Histidinal <=> L-Histidine. L-Histidinal + H2O + NAD+ <=> L-Histidine + NADH + H+ (R01163, EC 1.1.1.23). Catalysed by histidinol dehydrogenase: hisD.

## Riboflavin biosynthesis, plants and bacteria, GTP => riboflavin/FMN/FAD (module M00125, partly present)
1. GTP <=> 2,5-Diamino-6-(5-phospho-D-ribosylamino)pyrimidin-4(3H)-one. GTP + 4 H2O <=> Formate + 2,5-Diamino-6-(5-phospho-D-ribosylamino)pyrimidin-4(3H)-one + 2 Orthophosphate (R00425, EC 3.5.4.25). Catalysed by 3,4-dihydroxy 2-butanone 4-phosphate synthase / GTP cyclohydrolase II: KAR29_07320.
2. 2,5-Diamino-6-(5-phospho-D-ribosylamino)pyrimidin-4(3H)-one <=> 5-Amino-6-(5'-phosphoribosylamino)uracil. 2,5-Diamino-6-(5-phospho-D-ribosylamino)pyrimidin-4(3H)-one + H2O <=> 5-Amino-6-(5'-phosphoribosylamino)uracil + Ammonia (R03459, EC 3.5.4.26). Catalysed by diaminohydroxyphosphoribosylaminopyrimidine deaminase / 5-amino-6-(5-phosphoribosylamino)uracil reductase: ribD (KAR29_07330).
3. 5-Amino-6-(5'-phosphoribosylamino)uracil <=> 5-Amino-6-(5'-phospho-D-ribitylamino)uracil. 5-Amino-6-(5'-phospho-D-ribitylamino)uracil + NADP+ <=> 5-Amino-6-(5'-phosphoribosylamino)uracil + NADPH + H+ (R03458, EC 1.1.1.193). Catalysed by diaminohydroxyphosphoribosylaminopyrimidine deaminase / 5-amino-6-(5-phosphoribosylamino)uracil reductase: ribD.
4. 5-Amino-6-(5'-phospho-D-ribitylamino)uracil <=> 5-Amino-6-(1-D-ribitylamino)uracil. Reaction R07280. No gene is listed for this step.
5. New starting compound: D-Ribulose 5-phosphate <=> L-3,4-Dihydroxybutan-2-one 4-phosphate. D-Ribulose 5-phosphate <=> L-3,4-Dihydroxybutan-2-one 4-phosphate + Formate (R07281, EC 4.1.99.12). Catalysed by 3,4-dihydroxy 2-butanone 4-phosphate synthase: ribB (KAR29_02020); 3,4-dihydroxy 2-butanone 4-phosphate synthase / GTP cyclohydrolase II: KAR29_07320.
6. 5-Amino-6-(1-D-ribitylamino)uracil + L-3,4-Dihydroxybutan-2-one 4-phosphate <=> 6,7-Dimethyl-8-(D-ribityl)lumazine. 5-Amino-6-(1-D-ribitylamino)uracil + L-3,4-Dihydroxybutan-2-one 4-phosphate <=> 6,7-Dimethyl-8-(D-ribityl)lumazine + 2 H2O + Orthophosphate (R04457, EC 2.5.1.78). Catalysed by 6,7-dimethyl-8-ribityllumazine synthase: KAR29_07315.
7. 6,7-Dimethyl-8-(D-ribityl)lumazine <=> Riboflavin. 2 6,7-Dimethyl-8-(D-ribityl)lumazine <=> Riboflavin + 5-Amino-6-(1-D-ribitylamino)uracil (R00066, EC 2.5.1.9). Catalysed by riboflavin synthase: KAR29_07325.
8. Riboflavin <=> FMN. ATP + Riboflavin <=> ADP + FMN (R00549, EC 2.7.1.26). Catalysed by riboflavin kinase / FMN adenylyltransferase: ribF (KAR29_07215).
9. FMN <=> FAD. ATP + FMN <=> Diphosphate + FAD (R00161, EC 2.7.7.2). Catalysed by riboflavin kinase / FMN adenylyltransferase: ribF.

## C5 isoprenoid biosynthesis, non-mevalonate pathway (module M00096, partly present)
1. D-Glyceraldehyde 3-phosphate + Pyruvate <=> 1-Deoxy-D-xylulose 5-phosphate. Pyruvate + D-Glyceraldehyde 3-phosphate <=> 1-Deoxy-D-xylulose 5-phosphate + CO2 (R05636, EC 2.2.1.7). Catalysed by 1-deoxy-D-xylulose-5-phosphate synthase: KAR29_06850.
2. 1-Deoxy-D-xylulose 5-phosphate <=> 2-C-Methyl-D-erythritol 4-phosphate. 2-C-Methyl-D-erythritol 4-phosphate + NADP+ <=> 1-Deoxy-D-xylulose 5-phosphate + NADPH + H+ (R05688, EC 1.1.1.267). Catalysed by 1-deoxy-D-xylulose-5-phosphate reductoisomerase: KAR29_06980.
3. 2-C-Methyl-D-erythritol 4-phosphate <=> 4-(Cytidine 5'-diphospho)-2-C-methyl-D-erythritol. 2-C-Methyl-D-erythritol 4-phosphate + CTP <=> 4-(Cytidine 5'-diphospho)-2-C-methyl-D-erythritol + Diphosphate (R05633, EC 2.7.7.60). Catalysed by 2-C-methyl-D-erythritol 4-phosphate cytidylyltransferase / 2-C-methyl-D-erythritol 2,4-cyclodiphosphate synthase: ispF (KAR29_07275).
4. 4-(Cytidine 5'-diphospho)-2-C-methyl-D-erythritol <=> 2-Phospho-4-(cytidine 5'-diphospho)-2-C-methyl-D-erythritol. 4-(Cytidine 5'-diphospho)-2-C-methyl-D-erythritol + ATP <=> 2-Phospho-4-(cytidine 5'-diphospho)-2-C-methyl-D-erythritol + ADP (R05634, EC 2.7.1.148). Catalysed by 4-diphosphocytidyl-2-C-methyl-D-erythritol kinase: KAR29_03285.
5. 2-Phospho-4-(cytidine 5'-diphospho)-2-C-methyl-D-erythritol <=> 2-C-Methyl-D-erythritol 2,4-cyclodiphosphate. 2-Phospho-4-(cytidine 5'-diphospho)-2-C-methyl-D-erythritol <=> 2-C-Methyl-D-erythritol 2,4-cyclodiphosphate + CMP (R05637, EC 4.6.1.12). Catalysed by 2-C-methyl-D-erythritol 4-phosphate cytidylyltransferase / 2-C-methyl-D-erythritol 2,4-cyclodiphosphate synthase: ispF.
6. 2-C-Methyl-D-erythritol 2,4-cyclodiphosphate <=> 1-Hydroxy-2-methyl-2-butenyl 4-diphosphate. 2-C-Methyl-D-erythritol 2,4-cyclodiphosphate + 2 Reduced ferredoxin <=> 1-Hydroxy-2-methyl-2-butenyl 4-diphosphate + H2O + 2 Oxidized ferredoxin (R08689, EC 1.17.7.1). Catalysed by (E)-4-hydroxy-3-methylbut-2-enyl-diphosphate synthase: ispG (KAR29_06970). Alternatively: 1-Hydroxy-2-methyl-2-butenyl 4-diphosphate + H2O + Oxidized flavodoxin <=> 2-C-Methyl-D-erythritol 2,4-cyclodiphosphate + Reduced flavodoxin (R10859, EC 1.17.7.3). Catalysed by (E)-4-hydroxy-3-methylbut-2-enyl-diphosphate synthase: ispG.
7. 1-Hydroxy-2-methyl-2-butenyl 4-diphosphate <=> Isopentenyl diphosphate. 1-Hydroxy-2-methyl-2-butenyl 4-diphosphate + 2 Reduced ferredoxin + 2 H+ <=> Isopentenyl diphosphate + 2 Oxidized ferredoxin + H2O (R05884, EC 1.17.7.4). Catalysed by 4-hydroxy-3-methylbut-2-en-1-yl diphosphate reductase: ispH (KAR29_07465).
8. Isopentenyl diphosphate <=> Dimethylallyl diphosphate. Reaction R01123. No gene is listed for this step.

## Lysine biosynthesis, DAP aminotransferase pathway, aspartate => lysine (module M00527, partly present)
1. L-Aspartate <=> 4-Phospho-L-aspartate. Reaction R00480 (KAR29_09450), as in step 1 of module M00018.
2. 4-Phospho-L-aspartate <=> L-Aspartate 4-semialdehyde. Reaction R02291 (KAR29_09445), as in step 2 of module M00018.
3. L-Aspartate 4-semialdehyde <=> (2S,4S)-4-Hydroxy-2,3,4,5-tetrahydrodipicolinate. L-Aspartate 4-semialdehyde + Pyruvate <=> (2S,4S)-4-Hydroxy-2,3,4,5-tetrahydrodipicolinate + H2O (R10147, EC 4.3.3.7). Catalysed by 4-hydroxy-tetrahydrodipicolinate synthase: KAR29_07385.
4. (2S,4S)-4-Hydroxy-2,3,4,5-tetrahydrodipicolinate <=> 2,3,4,5-Tetrahydrodipicolinate. 2,3,4,5-Tetrahydrodipicolinate + NAD+ + H2O <=> (2S,4S)-4-Hydroxy-2,3,4,5-tetrahydrodipicolinate + NADH + H+ (R04198, EC 1.17.1.8). Catalysed by 4-hydroxy-tetrahydrodipicolinate reductase: KAR29_12130. Alternatively: 2,3,4,5-Tetrahydrodipicolinate + NADP+ + H2O <=> (2S,4S)-4-Hydroxy-2,3,4,5-tetrahydrodipicolinate + NADPH + H+ (R04199, EC 1.17.1.8). Catalysed by 4-hydroxy-tetrahydrodipicolinate reductase: KAR29_12130.
5. 2,3,4,5-Tetrahydrodipicolinate <=> LL-2,6-Diaminoheptanedioate. Reaction R07613. No gene is listed for this step.
6. LL-2,6-Diaminoheptanedioate <=> meso-2,6-Diaminoheptanedioate (R02735, EC 5.1.1.7). Catalysed by diaminopimelate epimerase: KAR29_12555.
7. meso-2,6-Diaminoheptanedioate <=> L-Lysine. Reaction R00451. No gene is listed for this step.

## Shikimate pathway, phosphoenolpyruvate + erythrose-4P => chorismate (module M00022, partly present)
1. Phosphoenolpyruvate + D-Erythrose 4-phosphate <=> 2-Dehydro-3-deoxy-D-arabino-heptonate 7-phosphate. Phosphoenolpyruvate + D-Erythrose 4-phosphate + H2O <=> 2-Dehydro-3-deoxy-D-arabino-heptonate 7-phosphate + Orthophosphate (R01826, EC 2.5.1.54). Catalysed by 3-deoxy-7-phosphoheptulonate synthase: aroF (KAR29_10685).
2. 2-Dehydro-3-deoxy-D-arabino-heptonate 7-phosphate <=> 3-Dehydroquinate. 2-Dehydro-3-deoxy-D-arabino-heptonate 7-phosphate <=> 3-Dehydroquinate + Orthophosphate (R03083, EC 4.2.3.4). Catalysed by 3-dehydroquinate synthase: KAR29_10660.
3. 3-Dehydroquinate <=> 3-Dehydroshikimate. 3-Dehydroquinate <=> 3-Dehydroshikimate + H2O (R03084, EC 4.2.1.10). Catalysed by 3-dehydroquinate dehydratase II: aroQ (KAR29_10655).
4. 3-Dehydroshikimate <=> Shikimate. Shikimate + NADP+ <=> 3-Dehydroshikimate + NADPH + H+ (R02413, EC 1.1.1.25). Catalysed by shikimate dehydrogenase: aroE (KAR29_10670).
5. Shikimate <=> Shikimate 3-phosphate. Reaction R02412. No gene is listed for this step.
6. Shikimate 3-phosphate <=> 5-O-(1-Carboxyvinyl)-3-phosphoshikimate. Phosphoenolpyruvate + Shikimate 3-phosphate <=> Orthophosphate + 5-O-(1-Carboxyvinyl)-3-phosphoshikimate (R03460, EC 2.5.1.19). Catalysed by 3-phosphoshikimate 1-carboxyvinyltransferase: aroA (KAR29_10675).
7. 5-O-(1-Carboxyvinyl)-3-phosphoshikimate <=> Chorismate. 5-O-(1-Carboxyvinyl)-3-phosphoshikimate <=> Chorismate + Orthophosphate (R01714, EC 4.2.3.5). Catalysed by chorismate synthase: aroC (KAR29_10665).

## Heme biosynthesis, plants and bacteria, glutamate => heme (module M00121, partly present)
1. L-Glutamate <=> L-Glutamyl-tRNA(Glu). tRNA(Glu) + L-Glutamate + ATP <=> L-Glutamyl-tRNA(Glu) + Diphosphate + AMP (R05578, EC 6.1.1.17). Catalysed by glutamyl-tRNA synthetase: gltX (KAR29_07935).
2. L-Glutamyl-tRNA(Glu) <=> (S)-4-Amino-5-oxopentanoate. L-Glutamyl-tRNA(Glu) + NADPH + H+ <=> (S)-4-Amino-5-oxopentanoate + tRNA(Glu) + NADP+ (R04109, EC 1.2.1.70). Catalysed by glutamyl-tRNA reductase: KAR29_03485.
3. (S)-4-Amino-5-oxopentanoate <=> 5-Aminolevulinate. 5-Aminolevulinate <=> (S)-4-Amino-5-oxopentanoate (R02272, EC 5.4.3.8). Catalysed by glutamate-1-semialdehyde 2,1-aminomutase: hemL (KAR29_03510).
4. 5-Aminolevulinate <=> Porphobilinogen. 2 5-Aminolevulinate <=> Porphobilinogen + 2 H2O (R00036, EC 4.2.1.24). Catalysed by porphobilinogen synthase: hemB (KAR29_03515).
5. Porphobilinogen <=> Hydroxymethylbilane. 4 Porphobilinogen + H2O <=> Hydroxymethylbilane + 4 Ammonia (R00084, EC 2.5.1.61). Catalysed by hydroxymethylbilane synthase: hemC (KAR29_03495).
6. Hydroxymethylbilane <=> Uroporphyrinogen III. Hydroxymethylbilane <=> Uroporphyrinogen III + H2O (R03165, EC 4.2.1.75). Catalysed by uroporphyrinogen III methyltransferase / synthase: cobA (KAR29_03500).
7. Uroporphyrinogen III <=> Coproporphyrinogen III. Reaction R03197. No gene is listed for this step.
8. Coproporphyrinogen III <=> Protoporphyrinogen IX. Reaction R03220 or R06895. No gene is listed for this step.
9. Protoporphyrinogen IX => Protoporphyrin. Reaction R03222 or R09489 or R12605. No gene is listed for this step.
10. Protoporphyrin <=> Heme. Reaction R00310. No gene is listed for this step.

## Ornithine-ammonia cycle (module M00978, partly present)
1. Ammonia <=> L-Glutamine. ATP + L-Glutamate + Ammonia <=> ADP + Orthophosphate + L-Glutamine (R00253, EC 6.3.1.2). Catalysed by glutamine synthetase: KAR29_04305.
2. L-Glutamine <=> Carbamoyl phosphate. 2 ATP + L-Glutamine + HCO3- + H2O <=> 2 ADP + Orthophosphate + L-Glutamate + Carbamoyl phosphate (R00575, EC 6.3.5.5). Catalysed by carbamoyl-phosphate synthase large subunit: carB (KAR29_04030); carbamoyl-phosphate synthase small subunit: carA (KAR29_04035).
3. Carbamoyl phosphate <=> L-Citrulline. Carbamoyl phosphate + L-Ornithine <=> Orthophosphate + L-Citrulline (R01398, EC 2.1.3.3). Catalysed by ornithine carbamoyltransferase: KAR29_01285, argF (KAR29_06955).
4. L-Citrulline <=> N-(L-Arginino)succinate. ATP + L-Citrulline + L-Aspartate <=> AMP + Diphosphate + N-(L-Arginino)succinate (R01954, EC 6.3.4.5). Catalysed by argininosuccinate synthase: KAR29_03610.
5. N-(L-Arginino)succinate <=> L-Arginine. N-(L-Arginino)succinate <=> Fumarate + L-Arginine (R01086, EC 4.3.2.1). Catalysed by argininosuccinate lyase: argH (KAR29_09735).
6. L-Arginine <=> CO2 + Ammonia. Reaction R13308. No gene is listed for this step.

## C10-C20 isoprenoid biosynthesis, bacteria (module M00364, partly present)
1. Dimethylallyl diphosphate + Isopentenyl diphosphate <=> Geranyl diphosphate. Dimethylallyl diphosphate + Isopentenyl diphosphate <=> Diphosphate + Geranyl diphosphate (R01658, EC 2.5.1.1). Catalysed by geranylgeranyl diphosphate synthase, type II: KAR29_06855.
2. Geranyl diphosphate + Isopentenyl diphosphate <=> trans,trans-Farnesyl diphosphate. Geranyl diphosphate + Isopentenyl diphosphate <=> Diphosphate + trans,trans-Farnesyl diphosphate (R02003, EC 2.5.1.10). Catalysed by geranylgeranyl diphosphate synthase, type II: KAR29_06855.
3. trans,trans-Farnesyl diphosphate + Isopentenyl diphosphate <=> Geranylgeranyl diphosphate. trans,trans-Farnesyl diphosphate + Isopentenyl diphosphate <=> Diphosphate + Geranylgeranyl diphosphate (R02061, EC 2.5.1.29). Catalysed by geranylgeranyl diphosphate synthase, type II: KAR29_06855.

## Trehalose biosynthesis, D-glucose-1P => trehalose (module M00565, partly present)
1. D-Glucose 1-phosphate <=> ADP-glucose. ATP + D-Glucose 1-phosphate <=> Diphosphate + ADP-glucose (R00948, EC 2.7.7.27). Catalysed by glucose-1-phosphate adenylyltransferase: glgC (KAR29_09595).
2. ADP-glucose <=> Amylose. ADP-glucose + Amylose <=> ADP + Amylose (R02421, EC 2.4.1.21). Catalysed by starch synthase: glgA (KAR29_09590).
3. Amylose <=> Starch (R02110, EC 2.4.1.18). Catalysed by 1,4-alpha-glucan branching enzyme: glgB (KAR29_02860).
4. Starch <=> Maltodextrin. Reaction R11261. No gene is listed for this step.
5. Maltodextrin <=> 1-alpha-D-[(1->4)-alpha-D-Glucosyl](n-1)-alpha-D-glucopyranoside. Reaction R01824. No gene is listed for this step.
6. 1-alpha-D-[(1->4)-alpha-D-Glucosyl](n-1)-alpha-D-glucopyranoside <=> alpha,alpha-Trehalose. Reaction R11256. No gene is listed for this step.

## dTDP-L-Rha biosynthesis, Glc-1P => dTDP-L-Rha (module M00793, partly present)
1. D-Glucose 1-phosphate <=> dTDP-glucose. dTTP + D-Glucose 1-phosphate <=> Diphosphate + dTDP-glucose (R02328, EC 2.7.7.24). Catalysed by glucose-1-phosphate thymidylyltransferase: KAR29_11250.
2. dTDP-glucose <=> dTDP-4-oxo-6-deoxy-D-glucose. dTDP-glucose <=> dTDP-4-oxo-6-deoxy-D-glucose + H2O (R06513, EC 4.2.1.46). Catalysed by dTDP-glucose 4,6-dehydratase: KAR29_06060, rfbB (KAR29_11235).
3. dTDP-4-oxo-6-deoxy-D-glucose <=> dTDP-4-dehydro-beta-L-rhamnose. Reaction R06514. No gene is listed for this step.
4. dTDP-4-dehydro-beta-L-rhamnose <=> dTDP-L-rhamnose. Reaction R02777. No gene is listed for this step.

## Further reactions
- Acetyl-CoA <=> Acetoacetyl-CoA. 2 Acetyl-CoA <=> CoA + Acetoacetyl-CoA (R00238, EC 2.3.1.9). Catalysed by acetyl-CoA C-acetyltransferase: KAR29_08460.
- 2-Phosphoglycolate <=> Glycolate. 2-Phosphoglycolate + H2O <=> Glycolate + Orthophosphate (R01334, EC 3.1.3.18). Catalysed by phosphoglycolate phosphatase: KAR29_04275.
- Glyoxylate + L-Glutamate <=> 2-Oxoglutarate + Glycine. Glycine + 2-Oxoglutarate <=> Glyoxylate + L-Glutamate (R00372, EC 2.6.1.44, 2.6.1.-). Catalysed by alanine-glyoxylate transaminase / serine-glyoxylate transaminase / serine-pyruvate transaminase: KAR29_07390; 2-aminoadipate transaminase: KAR29_06285, KAR29_06290, KAR29_11870, KAR29_12335.
- L-Serine + Glyoxylate <=> Hydroxypyruvate + Glycine (R00588, EC 2.6.1.45). Catalysed by alanine-glyoxylate transaminase / serine-glyoxylate transaminase / serine-pyruvate transaminase: KAR29_07390.
- D-Fructose 6-phosphate <=> D-Mannose 6-phosphate. D-Mannose 6-phosphate <=> D-Fructose 6-phosphate (R00772, EC 5.3.1.8). Catalysed by mannose-1-phosphate guanylyltransferase / mannose-6-phosphate isomerase: KAR29_06085.
- D-Mannose 6-phosphate <=> D-Mannose 1-phosphate (R01818, EC 5.4.2.8). Catalysed by phosphomannomutase / phosphoglucomutase: KAR29_11630.
- D-Mannose 1-phosphate <=> GDP-mannose. GTP + D-Mannose 1-phosphate <=> Diphosphate + GDP-mannose (R00885, EC 2.7.7.13). Catalysed by mannose-1-phosphate guanylyltransferase / mannose-6-phosphate isomerase: KAR29_06085.
- Uroporphyrinogen III <=> Precorrin 2. 2 S-Adenosyl-L-methionine + Uroporphyrinogen III <=> 2 S-Adenosyl-L-homocysteine + Precorrin 2 (R03194, EC 2.1.1.107). Catalysed by uroporphyrinogen III methyltransferase / synthase: cobA.
- Anthraniloyl-CoA <=> 2-Methylquinolin-4-ol. Anthraniloyl-CoA + 2 Malonyl-CoA <=> 2-Methylquinolin-4-ol + 3 CO2 + 3 CoA (R12049, EC 2.3.1.-). Catalysed by acyl carrier protein: acpP (KAR29_03100).
